One subsystem of acIB-AMD-7_SEED_model (joshamilton/Hamilton_acI_2017), a genome-scale metabolic model of an organism or community that the file does not name: 4 reactions and 4 genes.
The model file names no subsystems; reactions are grouped by the subsystem or pathway that their identifiers have in BiGG, VMH, KEGG or MetaCyc, so a group may be only a fragment of its pathway.

1. LL-2,6-Diaminoheptanedioate 2-epimerase, EC 5.1.1.7
   LL-2,6-Diaminopimelate <-> meso-2,6-Diaminopimelate  (cytosol_0)
   Genes: acIB-AMD-7_CDS_1150

2. meso-2,6-Diaminoheptanedioate carboxy-lyase, EC 4.1.1.20
   H+ + meso-2,6-Diaminopimelate -> CO2 + L-Lysine  (cytosol_0)
   Genes: acIB-AMD-7_CDS_1976 or acIB-AMD-7_CDS_1802

3. Succinyl-CoA:2,3,4,5-tetrahydropyridine-2,6-dicarboxylate, EC 2.3.1.117
   CoA + N-Succinyl-L-2-amino-6-oxopimelate -> Succinyl-CoA + H2O + tetrahydrodipicolinate  (cytosol_0)
   Genes: acIB-AMD-7_CDS_1623

4. rxn03012, EC 3.5.99.-
   L-2-Amino-6-oxopimelate -> H+ + H2O + tetrahydrodipicolinate  (cytosol_0)
   Genes: unknown gene

Subsystem: Lysine biosynthesis